CoA synthesis in Staphylococcus epidermidis NIHLM037
Subsystem of AGORA2 Staphylococcus epidermidis NIHLM037, a genome-scale metabolic model of Staphylococcus epidermidis NIHLM037, version 2.01. It holds 12 reactions and 14 genes.

- apoprotein + CoA -> acyl carrier protein + H+ + adenosine 3,5-bismonophosphate(4-) in the cytosol. acyl-carrier protein synthase (EC 2.7.8.7), encoded by HMPREF9984_RS02255 or WP_032604306.1 or (WP_002499483.1 or HMPREF9984_RS04575).
- ATP + pantetheine <-> ADP + H+ + Pantetheine 4-phosphate in the cytosol. ATP:Pantothenate 4-Phosphotransferase (EC 2.7.1.33), encoded by 979210.3.1949_8.peg.
- ATP + H+ + Pantetheine 4-phosphate -> Dephospho-CoA + Diphosphate in the cytosol. Phosphopantetheine Adenylyltransferase (Ec 2.7.7.3), encoded by 979210.3.611_15.peg.
- ATP + Dephospho-CoA -> ADP + CoA + H+ in the cytosol. Dephospho Coenzyme A Kinase (EC 2.7.1.24), encoded by 979210.3.1191_12.peg.
- 2-Dehydropantoate <-> 3-methyl-2-oxobutanoate + formaldehyde in the cytosol. 2 dehydropantoate formaldehyde lyase 3 methyl 2 oxobutanoate forming, encoded by HMPREF9984_RS08360.
- 3-methyl-2-oxobutanoate + H2O + 5,10-Methylenetetrahydrofolate -> 2-Dehydropantoate + 5,6,7,8-Tetrahydrofolate in the cytosol. 3-methyl-2-oxobutanoate hydroxymethyltransferase (EC 2.1.2.11), encoded by 979210.3.1434.peg.
- 2-Dehydropantoate + H+ + NADPH -> NADP+ + (R)-Pantoate in the cytosol. 2-dehydropantoate 2-reductase (EC 1.1.1.169), encoded by 979210.3.1433.peg or 979210.3.710.peg.
- beta-alanine + ATP + (R)-Pantoate -> AMP + H+ + (R)-Pantothenate + Diphosphate in the cytosol. pantothenate synthase (EC 6.3.2.1), encoded by 979210.3.1435.peg.
- ATP + (R)-Pantothenate -> D-4-Phosphopantothenate + ADP + H+ in the cytosol. Pantothenate Kinase (EC 2.7.1.33), encoded by 979210.3.1949_8.peg.
- D-4-Phosphopantothenate + ATP + L-cysteine -> N-((R)-4-Phosphopantothenoyl)-L-cysteine + AMP + H+ + Diphosphate in the cytosol. Phosphopantothenate-Cysteine Ligase (EC 6.3.2.-, 6.3.2.5), encoded by HMPREF9984_RS08910.
- N-((R)-4-Phosphopantothenoyl)-L-cysteine + H+ -> CO2 + Pantetheine 4-phosphate in the cytosol. Phosphopantothenoylcysteine Decarboxylase (EC 4.1.1.36), encoded by 979210.3.549.peg.
- D-4-Phosphopantothenate + CTP + L-cysteine -> N-((R)-4-Phosphopantothenoyl)-L-cysteine + CMP + H+ + Diphosphate in the cytosol. (R)-4-Phosphopantothenate:L-Cysteine Ligase Ec:6.3.2.5, encoded by 979210.3.549.peg.

Genes: HMPREF9984_RS08360, HMPREF9984_RS02255, WP_032604306.1, WP_002499483.1, HMPREF9984_RS04575, 979210.3.1191_12.peg, 979210.3.1433.peg, 979210.3.710.peg, 979210.3.1434.peg, 979210.3.1435.peg, 979210.3.1949_8.peg, 979210.3.549.peg, HMPREF9984_RS08910, 979210.3.611_15.peg